One subsystem of AGORA2 Salmonella enterica subsp enterica serovar Agona str 05 O 06, a genome-scale metabolic model of Salmonella enterica subsp enterica serovar Agona str 05 O 06, version 2.01: 4 reactions and 2 genes.

1. Coniferyl aldehyde:NADP oxidoreductase
   Coniferaldehyde + H2O + NADP+ <=> Ferulate + 2 H+ + NADPH  (cytosol)
   Genes: WP_000173208.1 or SA05_RS13355

2. Coniferyl aldehyde:NAD oxidoreductase
   Coniferaldehyde + H2O + NAD+ <=> Ferulate + 2 H+ + NADH  (cytosol)
   Genes: SA05_RS13355 or WP_000173208.1

3. sinapoyl aldehyde:NADP oxidoreductase
   H2O + NADP+ + Sinapaldehyde <=> 2 H+ + NADPH + Sinapate  (cytosol)
   Genes: SA05_RS13355 or WP_000173208.1

4. sinapoyl aldehyde:NAD oxidoreductase
   H2O + NAD+ + Sinapaldehyde <=> 2 H+ + NADH + Sinapate  (cytosol)
   Genes: WP_000173208.1 or SA05_RS13355

Subsystem: Phenylpropanoid biosynthesis